One subsystem of Dethiosulfovibrio_0 (cgj-tang/MAMBO_MCMC_run), a genome-scale metabolic model of Dethiosulfovibrio peptidovorans DSM 11002: 4 reactions and 4 genes.
The model file names no subsystems; reactions are grouped by the subsystem or pathway that their identifiers have in BiGG, VMH, KEGG or MetaCyc, so a group may be only a fragment of its pathway.

reaction | equation | compartment | EC | gene rule | PMID
UDP-N-acetylmuramate:L-alanine ligase (ADP-forming) | ATP + L-Alanine + UDP-MurNAc → ADP + Phosphate + H+ + UDP-N-acetylmuramoyl-L-alanine | cytosol_0 | 6.3.2.8 | fig|469381.5.peg.945 | -
UDP-N-acetylmuramoyl-L-alanine:D-glutamate ligase(ADP-forming) | ATP + D-Glutamate + UDP-N-acetylmuramoyl-L-alanine → ADP + Phosphate + H+ + UDP-N-acetylmuramoyl-L-alanyl-D-glutamate | cytosol_0 | 6.3.2.9 | fig|469381.5.peg.948 | -
glutamate racemase | L-Glutamate ⇌ D-Glutamate | cytosol_0 | 5.1.1.3 | fig|469381.5.peg.1046 | -
D glutamate hydro lyase cyclizing 5 oxo D proline forming | D-Glutamate ⇌ H2O + 5-Oxo-D-proline | cytosol_0 | 4.2.1.48 | fig|469381.5.peg.2194 | -

Subsystem: D-Glutamine and D-glutamate metabolism